Glucocorticoid biosynthesis in Homo sapiens
Subsystem of backUp (SysBioChalmers/LiverCellMetabolismSimulation), a genome-scale metabolic model of Homo sapiens. It holds 11 reactions and 10 genes.

1. 3Beta-Hydroxy-Delta5-Steroid Dehydrogenase, EC 1.1.1.145
   NAD+ + pregnenolone -> H+ + NADH + pregn-5-ene-3,20-dione  (cytosol)
   Genes: HSD3B1 or HSD3B2

2. Steroid Delta-Isomerase, EC 5.3.3.1
   pregn-5-ene-3,20-dione -> progesterone  (cytosol)
   Genes: HSD3B1 or HSD3B2

3. Steroid 17Alpha-Monooxygenase, EC 1.14.99.9
   H+ + NADPH + O2 + progesterone -> 17alpha-hydroxyprogesterone + H2O + NADP+  (cytosol)
   Genes: CYP17A1

4. HMR_1985, EC 1.14.99.-
   17alpha-hydroxyprogesterone + H+ + NADPH + O2 -> 4-androstene-3,17-dione + acetate + H2O + NADP+  (cytosol)
   Genes: CYP17A1 or BCO2

5. Steroid 21-Monooxygenase, EC 1.14.99.10
   17alpha-hydroxyprogesterone + H+ + NADPH + O2 -> 11-deoxycortisol + H2O + NADP+  (cytosol)
   Genes: ENSG00000198457 or CYP21A2 or ENSG00000235134

6. HMR_1987, EC 1.14.99.-
   17alpha-hydroxyprogesterone + H+ + NADPH + O2 <-> 4-androstene-3,17-dione + acetate + H2O + NADP+  (endoplasmic reticulum)
   Genes: CYP17A1 or BCO2

7. HMR_1995, EC 1.14.15.4
   11-deoxycortisol + H+ + NADPH + O2 -> cortisol + H2O + NADP+  (mitochondrion)
   Genes: CYP11B1 or CYP11B2

8. HMR_2000, EC 1.14.15.4, 1.14.99.-
   cortisol + H+ + NADPH + O2 -> 11beta-hydroxyandrost-4-ene-3,17-dione + acetate + H2O + NADP+  (mitochondrion)
   Genes: CYP17A1 or CYP11B1 or CYP11B2 or BCO2

9. 11Beta-Hydroxysteroid Dehydrogenase, EC 1.1.1.146
   cortisol + NADP+ -> cortisone + H+ + NADPH  (cytosol)
   Genes: HSD11B1

10. HMR_1999, EC 1.14.15.4, 1.14.99.9
   cortisol + H+ + NADPH + O2 -> 11beta-hydroxyandrost-4-ene-3,17-dione + acetate + H2O + NADP+  (cytosol)
   Genes: CYP17A1 or CYP11B1 or CYP11B2 or BCO2

11. HMR_2001, EC 1.14.15.4, 1.14.99.-
   cortisol + H+ + NADPH + O2 -> 11beta-hydroxyandrost-4-ene-3,17-dione + acetate + H2O + NADP+  (endoplasmic reticulum)
   Genes: CYP17A1 or CYP11B1 or CYP11B2 or BCO2

Genes: HSD3B1, HSD3B2, CYP17A1, BCO2, ENSG00000198457, CYP21A2, ENSG00000235134, CYP11B1, CYP11B2, HSD11B1